Organism: Rattus norvegicus
Category: Metabolic
Propagated by homology from PW023826

Summary
A triglyceride (TG, triacylglycerol, TAG, or triacylglyceride) is an ester derived from glycerol and three fatty acids. Triglycerides are the main constituents of body fat in humans and other animals, as well as vegetable fat. They are also present in the blood to enable the bidirectional transference of adipose fat and blood glucose from the liver, and are a major component of human skin oils. (Wikipedia) De novo biosynthesis of triglycerides is also known as the phosphatidic acid pathway, and it is mainly associated with the liver and adipose tissue. All membrane-localized enzymes are coloured dark green in the image. First, dihydroxyacetone phosphate (or glycerone phosphate) from glycolysis is used by the cytosolic enzyme glycerol-3-phosphate dehydrogenase [NAD(+)] to synthesize sn-glycerol 3-phosphate. Second, the mitochondrial outer membrane enzyme glycerol-3-phosphate acyltransferase esterifies an acyl-group to the sn-1 position of sn-glycerol 3-phosphate to form 1-acyl-sn-glycerol 3-phosphate (lysophosphatidic acid or LPA). The next three steps are localized to the endoplasmic reticulum membrane. The enzyme 1-acyl-sn-glycerol-3-phosphate acyltransferase converts LPA into phosphatidic acid (1,2-diacyl-sn-glycerol 3-phosphate) by esterifying an acyl-group to the sn-2 position of the glycerol backbone. Next, magnesium-dependent phosphatidate phosphatase catalyzes the conversion of phosphatidic acid into diacylglycerol. Last, the enzyme diacylglycerol O-acyltransferase synthesizes triacylglycerol from diacylglycerol and a fatty acyl-CoA.

Proteins
Glycerol-3-phosphate dehydrogenase [NAD(+)], cytoplasmic (Gpd1, Q5I0F4)

Metabolites
Coenzyme A; DG(20:1(11Z)/20:5(5Z,8Z,11Z,14Z,17Z)/0:0); Dihydroxyacetone phosphate; Eicosapentaenoyl-CoA; Glycerol 3-phosphate; Gondoyl-CoA; Hydrogen Ion; LysoPA(20:1(11Z)/0:0); NAD; NADH; PA(20:1(11Z)/20:5(5Z,8Z,11Z,14Z,17Z)); Phosphate; TG(20:1(11Z)/20:5(5Z,8Z,11Z,14Z,17Z)/18:3(6Z,9Z,12Z)); Water; γ-Linolenoyl-CoA

Reactions among these elements
1. Dihydroxyacetone phosphate + NADH => Glycerol 3-phosphate + NAD; catalysed by Glycerol-3-phosphate dehydrogenase [NAD(+)], cytoplasmic
2. Gondoyl-CoA + Glycerol 3-phosphate => Coenzyme A + LysoPA(20:1(11Z)/0:0); catalysed by Glycerol-3-phosphate acyltransferase (Gpat2)
3. LysoPA(20:1(11Z)/0:0) + Eicosapentaenoyl-CoA => Coenzyme A + PA(20:1(11Z)/20:5(5Z,8Z,11Z,14Z,17Z)); catalysed by 1-Acyl-sn-glycerol-3-phosphate acyltransferase
4. PA(20:1(11Z)/20:5(5Z,8Z,11Z,14Z,17Z)) + Water => DG(20:1(11Z)/20:5(5Z,8Z,11Z,14Z,17Z)/0:0) + Phosphate; catalysed by Phosphatidate phosphatase
5. DG(20:1(11Z)/20:5(5Z,8Z,11Z,14Z,17Z)/0:0) + γ-Linolenoyl-CoA => TG(20:1(11Z)/20:5(5Z,8Z,11Z,14Z,17Z)/18:3(6Z,9Z,12Z)) + Coenzyme A; catalysed by Diacylglycerol O-acyltransferase

Pathway: De Novo Triacylglycerol Biosynthesis TG(20:1(11Z)/20:5(5Z,8Z,11Z,14Z,17Z)/18:3(6Z,9Z,12Z)) (PW173529)